Ubiquinone and other terpenoid-quinone biosynthesis in an organism or community that the file does not name
Subsystem of complete metabolite info (LewisLabUCSD/celegans_reconciliation), a genome-scale metabolic model of an organism or community that the file does not name. It holds 19 reactions and 15 genes.

1. L-tyrosine:2-oxoglutarate aminotransferase (RM00734)
   2-Oxoglutarate [extracellular space] + L-Tyrosine [cytosol] ⇌ 3-(4-Hydroxyphenyl)pyruvate [mitochondrion] + Gamma-L-Glutamyl-L-cysteine [extracellular space]
   Genes: got-2.1 or got-2.2

2. 4-hydroxyphenyllactate:NAD+ oxidoreductase (RM03336)
   L-Gulono-1,4-lactone [cytosol] + Naclys [cytosol] + 3-(4-Hydroxyphenyl)pyruvate [mitochondrion] ⇌ Sodium [cytosol] + 3 4 Hydroxyphenyl lactate C9H9O4 [mitochondrion]
   Genes: unknown gene

3. 3-(4-hydroxyphenyl)lactate hydro-lyase (4-coumarate-forming) (RM08766)
   3 4 Hydroxyphenyl lactate C9H9O4 [mitochondrion] → Carbonic acid [extracellular space] + Succinyl-CoA [mitochondrion]
   Genes: unknown gene

4. 4-Hydroxybenzoyl-CoA hydrolase (RM01301)
   Carbonic acid [extracellular space] + 4 hydroxybenoyl CoA C28H36N7O18P3S [mitochondrion] → L-Gulono-1,4-lactone [cytosol] + 4-Hydroxybenzoate [mitochondrion] + CoA [extracellular space]
   Genes: unknown gene

5. nonaprenyl-4-hydroxybenzoate transferase (RM07273)
   4-Hydroxybenzoate [mitochondrion] + nmlamp [cytosol] → Propionate (n-C3:0) [cytosol] + 3-Nonaprenyl-4-hydroxybenzoate [mitochondrion]
   Genes: coq-2

6. Hydroxylation of 3-Decaprenyl-4-hydroxybenzoate (NAD) (RM08770)
   L-Gulono-1,4-lactone [cytosol] + Naclys [cytosol] + Norepinephrine [cytosol] + 3-Nonaprenyl-4-hydroxybenzoate [mitochondrion] → Carbonic acid [extracellular space] + Sodium [cytosol] + 3-Nonaprenyl-4,5-dihydroxybenzoate [mitochondrion]
   Genes: unknown gene

7. dihydroxydecaprenylbenzoate methyltransferase (RM08771)
   S-Adenosyl-L-methionine [extracellular space] + 3-Nonaprenyl-4,5-dihydroxybenzoate [mitochondrion] → L-Gulono-1,4-lactone [cytosol] + S-Adenosyl-L-homocysteine [cytosol] + 3npdhb_me [mitochondrion]
   Genes: coq-3

8. 3-Decaprenyl-4-hydroxy-5-methoxybenzoate  decarboxylation (RM08772)
   L-Gulono-1,4-lactone [cytosol] + 3npdhb_me [mitochondrion] → CO2 [extracellular space] + 2-nonaprenyl-6-methoxyphenol [mitochondrion]
   Genes: unknown gene

9. Ubiquinone biosynthesis monooxgenase COQ6 (RM08773)
   Norepinephrine [cytosol] + 2-nonaprenyl-6-methoxyphenol [mitochondrion] → Carbonic acid [extracellular space] + 2-nonaprenyl-6-methoxy-1,4-benzoquinone [mitochondrion]
   Genes: coq-6

10. Ubiquinone biosynthesis methyltransferase COQ5 (RM08774)
   S-Adenosyl-L-methionine [extracellular space] + 2-nonaprenyl-6-methoxy-1,4-benzoquinone [mitochondrion] → L-Gulono-1,4-lactone [cytosol] + S-Adenosyl-L-homocysteine [cytosol] + 2np6mobq_me [mitochondrion]
   Genes: coq-5

11. Ubiquinone biosynthesis COQ7 (RM08775)
   L-Gulono-1,4-lactone [cytosol] + NADH [mitochondrion] + Norepinephrine [cytosol] + 2np6mobq_me [mitochondrion] → Carbonic acid [extracellular space] + NAD+ [nucleus] + 2npmhobq [mitochondrion]
   Genes: clk-1

12. methyltransferase COQ3 (RM08781)
   S-Adenosyl-L-methionine [extracellular space] + 2npmhobq [mitochondrion] → L-Gulono-1,4-lactone [cytosol] + S-Adenosyl-L-homocysteine [cytosol] + Ubiquinone-8 [cytosol]
   Genes: coq-3

13. Hydroxylation of 3-Decaprenyl-4-hydroxybenzoate (NADP) (RMC0026)
   L-Gulono-1,4-lactone [cytosol] + NADH [mitochondrion] + Norepinephrine [cytosol] + 3-Nonaprenyl-4-hydroxybenzoate [mitochondrion] → Carbonic acid [extracellular space] + NAD+ [nucleus] + 3-Nonaprenyl-4,5-dihydroxybenzoate [mitochondrion]
   Genes: unknown gene

14. 4-hydroxybenzoyl-CoA formation (RM08767)
   4cmcoa [mitochondrion] + Carbonic acid [extracellular space] + CoA [extracellular space] + Sodium [cytosol] → L-Gulono-1,4-lactone [cytosol] + Naclys [cytosol] + Acetyl-CoA [mitochondrion] + 4 hydroxybenoyl CoA C28H36N7O18P3S [mitochondrion]
   Genes: unknown gene

15. rhodoquinone-9 biosynthesis (RMC0182)
   Carbonic acid [extracellular space] + Ubiquinone-8 [cytosol] + 3 Sodium [cytosol] + N-Formyl-L-glutamate [cytosol] → CO2 [extracellular space] + 4 L-Gulono-1,4-lactone [cytosol] + 3 Naclys [cytosol] + Riboflavin [extracellular space]
   Genes: unknown gene

16. 4-Coumarate:CoA ligase (AMP-forming) (RM01616)
   Succinyl-CoA [mitochondrion] + ATP C10H12N5O13P3 [extracellular space] + CoA [extracellular space] → 4cmcoa [mitochondrion] + Propionate (n-C3:0) [cytosol] + AMP C10H12N5O7P [extracellular space]
   Genes: acs-6

17. L-tyrosine:2-oxoglutarate aminotransferase (RC00734)
   akdhap [cytosol] + Tyramine [extracellular space] ⇌ 3-(4-Hydroxyphenyl)pyruvate [cytosol] + Gamma-L-Glutamyl-L-cysteine [cytosol]
   Genes: (got-1.1 or got-1.2 or got-1.3) or tatn-1

18. 4-Hydroxyphenylpyruvate:oxygen oxidoreductase (hydroxylating,decarboxylating) (RC02521)
   nrdh_ox [extracellular space] + 3-(4-Hydroxyphenyl)pyruvate [cytosol] → Carbon monoxide [extracellular space] + hexc [nucleus]
   Genes: C31H2.4 or hpd-1

19. ubiquinone demand (DMN0039)
   Pyridoxine →  (mitochondrion)
   Genes: NA